Arginine and proline metabolism in an organism or community that the file does not name
Subsystem of Psychrobacter_sp_S7_bc06_testmultiplegenomes (TheMEMOLab/SalmonMicrobialGenomeAtlas_SMGA), a genome-scale metabolic model of an organism or community that the file does not name. It holds 18 reactions and 23 genes.

- 4-Guanidinobutanoate + Water <-> 4-Aminobutanoate + Urea in the cytosol. 4-Guanidinobutanoate amidinohydrolase, encoded by Psychrobacter_sp._S7_bc06__testmultiplegenomes.RAST.CDS.1554.
- Water + 2 proton + Urea -> Carbon dioxide + 2 Ammonium in the cytosol. urease (EC 3.5.1.5), encoded by (Psychrobacter_sp._S7_bc06__testmultiplegenomes.RAST.CDS.1248 and Psychrobacter_sp._S7_bc06__testmultiplegenomes.RAST.CDS.1243 and Psychrobacter_sp._S7_bc06__testmultiplegenomes.RAST.CDS.1244 and Psychrobacter_sp._S7_bc06__testmultiplegenomes.RAST.CDS.1245) or (Psychrobacter_sp._S7_bc06__testmultiplegenomes.RAST.CDS.1246 and Psychrobacter_sp._S7_bc06__testmultiplegenomes.RAST.CDS.1247).
- 5-Deoxyadenosine + Water -> 5-deoxyribose + Adenine in the cytosol. 5-deoxyadenosine nuclosidase, no gene assigned.
- N(2)-acetyl-L-ornithine + 2-Oxoglutarate <-> 2-acetamido-5-oxopentanoate + L-glutamate in the cytosol. acetylornithine transaminase (EC 2.6.1.11), encoded by Psychrobacter_sp._S7_bc06__testmultiplegenomes.RAST.CDS.1336.
- ATP + L-glutamate -> ADP + L-Glutamate 5-phosphate in the cytosol. glutamate 5-kinase (EC 2.7.2.11), encoded by Psychrobacter_sp._S7_bc06__testmultiplegenomes.RAST.CDS.806.
- L-Glutamate 5-phosphate + proton + Nicotinamide adenine dinucleotide phosphate - reduced <-> L-Glutamate 5-semialdehyde + Nicotinamide adenine dinucleotide phosphate + hydrogenphosphate in the cytosol. Glutamate-5-semialdehyde dehydrogenase, reversible, encoded by Psychrobacter_sp._S7_bc06__testmultiplegenomes.RAST.CDS.887 or Psychrobacter_sp._S7_bc06__testmultiplegenomes.RAST.CDS.349.
- N(2)-acetyl-L-ornithine + L-glutamate <-> N-acetyl-L-glutamate(2-) + Ornithine in the cytosol. ornithine transacetylase (EC 2.3.1.35), encoded by Psychrobacter_sp._S7_bc06__testmultiplegenomes.RAST.CDS.1181.
- N-acetyl-L-glutamate(2-) + ATP -> N-acetyl-L-gamma-glutamyl phosphate(3-) + ADP in the cytosol. acetylglutamate kinase (EC 2.7.2.8), encoded by Psychrobacter_sp._S7_bc06__testmultiplegenomes.RAST.CDS.655.
- Ornithine -> Ammonium + L-proline in the cytosol. ornithine cyclodeaminase (EC 4.3.1.12), encoded by Psychrobacter_sp._S7_bc06__testmultiplegenomes.RAST.CDS.1122.
- Nicotinamide adenine dinucleotide phosphate + L-proline <-> 1-Pyrroline-5-carboxylate + 2 proton + Nicotinamide adenine dinucleotide phosphate - reduced in the cytosol. L-ProlineNADP+ 5-oxidoreductase, encoded by Psychrobacter_sp._S7_bc06__testmultiplegenomes.RAST.CDS.173.
- Nicotinamide adenine dinucleotide + L-proline -> 1-Pyrroline-5-carboxylate + 2 proton + Nicotinamide adenine dinucleotide - reduced in the cytosol. L-ProlineNAD+ 5-Oxidoreductase (EC 1.5.1.2, 1.5.99.8), encoded by Psychrobacter_sp._S7_bc06__testmultiplegenomes.RAST.CDS.173.
- Flavin adenine dinucleotide oxidized + L-proline -> 1-Pyrroline-5-carboxylate + Flavin adenine dinucleotide reduced + proton in the cytosol. Proline Dehydrogenase (EC 1.5.-.-, 1.5.99.8), encoded by Psychrobacter_sp._S7_bc06__testmultiplegenomes.RAST.CDS.1111 or Psychrobacter_sp._S7_bc06__testmultiplegenomes.RAST.CDS.1110.
- agmatinium(2+) + Water -> N-Carbamoylputrescine + Ammonium in the cytosol. Agmantine deiminase, encoded by Psychrobacter_sp._S7_bc06__testmultiplegenomes.RAST.CDS.1646.
- Water + 2 proton + N-Carbamoylputrescine -> Carbon dioxide + Ammonium + Putrescine in the cytosol. N-Carbamoylputrescine amidase, encoded by Psychrobacter_sp._S7_bc06__testmultiplegenomes.RAST.CDS.1645.
- L-Aspartate 4-semialdehyde + Nicotinamide adenine dinucleotide phosphate - reduced + Putrescine <-> Carboxyspermidine + Water + Nicotinamide adenine dinucleotide phosphate in the cytosol. carboxyspermidine:NADP+ oxidoreductase (EC 1.5.1.43), encoded by Psychrobacter_sp._S7_bc06__testmultiplegenomes.RAST.CDS.1456.
- Carboxyspermidine + 2 proton -> Carbon dioxide + Spermidine in the cytosol. carboxyspermidine decarboxylase (EC 4.1.1, 4.1.1.96), encoded by Psychrobacter_sp._S7_bc06__testmultiplegenomes.RAST.CDS.1457.
- creatinine + Water + proton <-> N-Methylhydantoin + Ammonium in the cytosol. Creatinine iminohydrolase, encoded by Psychrobacter_sp._S7_bc06__testmultiplegenomes.RAST.CDS.2212.
- 5-Methylthioadenosine + hydrogenphosphate -> 5-Methylthio-5-deoxy-D-ribose 1-phosphate + Adenine in the cytosol. 5-Methylthioadenosine Phosphorylase (EC 2.4.2.28), encoded by Psychrobacter_sp._S7_bc06__testmultiplegenomes.RAST.CDS.1734.